Pathway: Biosynthesis of unsaturated fatty acids - Klebsiella michiganensis RC10
KEGG pathway kmi01040
Organism: Klebsiella michiganensis RC10 (Prokaryotes > Bacteria > Enterobacteria > Klebsiella)
Genes are placed on KEGG's reference pathway by orthology. The organism may not use every step.
Class: Metabolism > Lipid metabolism

## Reactions
* Palmitoyl-CoA => Hexadecanoic acid. Palmitoyl-CoA + H2O <=> CoA + Hexadecanoic acid (R01274, EC 3.1.2.2, 3.1.2.20, 3.1.2.-). Catalysed by acyl-CoA thioesterase I: VW41_16590; acyl-CoA thioesterase II: VW41_04965; acyl-CoA thioesterase: VW41_12290.
